indole-3-acetate biosynthesis VI (bacteria) in Phycisphaera mikurensis
Subsystem of Phycisphaera-mikurensis (paromita98/RECONSTRUCTION-OF-GENOME-SCALE-METABOLIC-MODEL), a genome-scale metabolic model of Phycisphaera mikurensis. It holds 3 reactions and 1 gene.

reaction | equation | compartment | EC | gene rule | PMID
rxn00483_c0: L-Tryptophan:2-oxoglutarate aminotransferase | 2-Oxoglutarate + L-Tryptophan ⇌ L-Glutamate + Indolepyruvate | cytosol | 2.6.1.1, 2.6.1.57, 2.6.1.27 | NC_017080_1_2456569_2455376 | -
rxn01947_c0: 5-Hydroxy-L-tryptophan:2-oxoglutarate aminotransferase | 2-Oxoglutarate + 5-Hydroxy-L-tryptophan ⇌ L-Glutamate + 5-Hydroxyindolepyruvate | cytosol | 2.6.1.1, 2.6.1.57, 2.6.1.27 | NC_017080_1_2456569_2455376 | -
rxn01450_c0: 3-(indol-3-yl)pyruvate carboxy-lyase [(2-indol-3-yl)acetaldehyde-forming] | H+ + Indolepyruvate → CO2 + Indoleacetaldehyde | cytosol | 4.1.1.43 | - | -